Path2Models BMID000000140754: Biosynthesis of unsaturated fatty acids
Organism: Leuconostoc citreum (strain KM20)
5 reactions and 8 genes.
The model assigns no subsystems; reactions are grouped by the KEGG pathway of their KEGG reaction, so a group may be only a fragment of its pathway. Arrows are two-way because the pipeline did not curate directions.

reaction | equation | compartment | EC | gene rule | PMID
R07765 | H(+) + NADH(2-) + (2E)-Octadecenoyl-[acp] <-> Octadecanoyl-[acyl-carrier protein] + NAD(+) | intracellular | 1.3.1.93 | LCK_00827 or LCK_00303 | -
R07764 | H2O + (2E)-Octadecenoyl-[acp] <-> 3-Hydroxyoctadecanoyl-[acp] | intracellular | 4.2.1.134 | LCK_00299 or LCK_00308 | -
R07763 | H(+) + 3-Oxostearoyl-[acp] + NADPH <-> 3-Hydroxyoctadecanoyl-[acp] + NADP(+) | intracellular | 1.1.1.100 | LCK_00305 or LCK_00746 or LCK_01398 | -
R07759 | H(+) + 3-oxooctadecanoyl-CoA(4-) + NADPH <-> 3-hydroxyoctadecanoyl-CoA(4-) + NADP(+) | intracellular | 1.1.1.-, 1.1.1.211, 1.1.1.330 | LCK_00305 or LCK_00746 or LCK_01398 | -
R07762 | CO(2) + 3-Oxostearoyl-[acp] + holo-[acyl-carrier protein] <-> carboxyacetyl-[acyl-carrier protein] + palmitoyl-[acyl-carrier protein] | intracellular | 2.3.1.179, 2.3.1.199, 2.3.1.41 | LCK_00306 | -

Genes: LCK_00827, LCK_00303, LCK_00299, LCK_00308, LCK_00306, LCK_00305, LCK_00746, LCK_01398